A KEGG organism pathway
Organism: Zobellella denitrificans (Prokaryotes > Bacteria > other Gammaproteobacteria > Zobellella)
Genes are placed on KEGG's reference pathway by orthology. The organism may not use every step.

Reaction sequence 1
1. Sulfate => Adenylyl sulfate. ATP + Sulfate <=> Diphosphate + Adenylyl sulfate (R00529, EC 2.7.7.4). Catalysed by bifunctional enzyme CysN/CysC: AN401_07570; sulfate adenylyltransferase subunit 2: AN401_07575.
2. Adenylyl sulfate => 3'-Phosphoadenylyl sulfate. ATP + Adenylyl sulfate <=> ADP + 3'-Phosphoadenylyl sulfate (R00509, EC 2.7.1.25). Catalysed by bifunctional enzyme CysN/CysC: AN401_07570.
3. 3'-Phosphoadenylyl sulfate => Sulfite. Thioredoxin + 3'-Phosphoadenylyl sulfate <=> Thioredoxin disulfide + Sulfite + Adenosine 3',5'-bisphosphate (R02021, EC 1.8.4.8). Catalysed by phosphoadenosine phosphosulfate reductase: AN401_01305.
4. Sulfite => Hydrogen sulfide. Hydrogen sulfide + 3 NADP+ + 3 H2O <=> Sulfite + 3 NADPH + 3 H+ (R00858, EC 1.8.1.2). Catalysed by sulfite reductase (NADPH) flavoprotein alpha-component: AN401_01295; sulfite reductase (NADPH) hemoprotein beta-component: AN401_01300.

Further reactions
* Hydrogen sulfide => L-Cysteine. O-Acetyl-L-serine + Hydrogen sulfide <=> L-Cysteine + Acetate (R00897, EC 2.5.1.47). Catalysed by cysteine synthase: AN401_03790.

The pathway described above: Sulfur cycle - Zobellella denitrificans
KEGG pathway zdf01320
Class: Pathway map

Modules complete in this genome
* Cysteine biosynthesis, serine => cysteine (M00021)
* Assimilatory sulfate reduction, sulfate => H2S (M00176)
